Streptomycin biosynthesis in Dehalobacter restrictus DSM 9455
Subsystem of KBase model GCF_000512895.1, a genome-scale metabolic model of Dehalobacter restrictus DSM 9455. It holds 4 reactions and 5 genes.
The model file names no subsystems; reactions are grouped by the subsystem or pathway that their identifiers have in BiGG, VMH, KEGG or MetaCyc, so a group may be only a fragment of its pathway.

1. dTTP:alpha-D-glucose-1-phosphate thymidylyltransferase (rxn01675_c0), EC 2.7.7.24
   Glucose-1-phosphate + TTP <-> PPi + dTDPglucose  (cytosol)
   Genes: DEHRE_RS11145

2. dTDPglucose 4,6-hydro-lyase (rxn01997_c0), EC 4.2.1.46
   dTDPglucose -> H2O + dTDP-4-oxo-6-deoxy-D-glucose  (cytosol)
   Genes: DEHRE_RS09395 and DEHRE_RS11140

3. 1D-myo-Inositol 3-phosphate phosphohydrolase (rxn00883_c0), EC 3.1.3.25
   H2O + Inositol 3-phosphate -> Phosphate + L-Inositol  (cytosol)
   Genes: DEHRE_RS09110

4. myo-Inositol:NAD+ 2-oxidoreductase (rxn00879_c0), EC 1.1.1.18
   NAD + L-Inositol <-> NADH + H+ + 2-Inosose  (cytosol)
   Genes: DEHRE_RS12620